model_red (coltonlloyd/OptAux): Unassigned
Organism: Escherichia coli str. K-12 substr. MG1655
10 reactions and 17 genes.

reaction | equation | compartment | EC | gene rule | PMID
ATP maintenance requirement | H2O + ATP -> Phosphate + H+ + ADP | cytosol | 3.6.1.15, 3.6.1.3, 3.6.1.5 | - | -
Carbamate kinase | ATP + CO2 + Ammonium <-> Carbamoyl phosphate + 2 H+ + ADP | cytosol | 2.7.2.2 | ybcF [b0521] or yahI [b0323] or yqeA [b2874] | -
Flavodoxin reductase (NADPH) | 2 Flavodoxin semi oxidized + NADPH -> 2 Flavodoxin reduced + NADP+ + H+ | cytosol | - | (fldA [b0684] and fpr [b3924]) or (fldB [b2895] and fpr [b3924]) | -
Glutaredoxin reductase | Glutaredoxin (oxidized) + 2 Reduced glutathione -> Glutaredoxin (reduced) + Oxidized glutathione | cytosol | 1.8.4.2 | grxB [b1064] or grxC [b3610] or grxD [b1654] or grxA [b0849] | -
Glutathione peridoxase | Hydrogen peroxide + 2 Reduced glutathione -> 2 H2O + Oxidized glutathione | cytosol | 1.11.1.9 | btuE [b1710] | -
HCO3 equilibration reaction | H2O + CO2 <-> Bicarbonate + H+ | cytosol | 4.2.1.1 | can [b0126] or cynT [b0339] | -
Oxamate transcarbamoylase | Oxalureate + Phosphate -> Carbamoyl phosphate + Oxamate | cytosol | 2.1.3.5 | - | -
Phosphonate hydrogenase (periplasm) | H2O + Phosphonate -> Phosphate + H2 | periplasm | - | phoA [b0383] | -
Hydrogen peroxide reductase (thioredoxin) | Hydrogen peroxide + Reduced thioredoxin -> 2 H2O + Oxidized thioredoxin | cytosol | 1.11.1.15, 1.11.1.16 | (bcp [b2480] and trxA [b3781]) or (bcp [b2480] and trxC [b2582]) or btuE [b1710] | -
Uricase | O2 + 2 H2O + Urate -> Hydrogen peroxide + CO2 + Allantoin | cytosol | 1.7.3.3 | - | -

Genes: ybcF, yahI, yqeA, fldA, fpr, fldB, grxB, grxC, grxD, grxA, btuE, can, cynT, phoA, bcp, trxA, trxC